Organism: Oxalobacter formigenes OXCC13
Category: Metabolite Pathway / Metabolic
Propagated by homology from SMP0653520

Summary:
The metabolism of 1-Acyl-sn-glycero-3-phosphoethanolamine compounds represents a tightly coordinated sequence of biosynthetic and degradative processes that connect lipid metabolism with central carbon pathways such as glycolysis. The pathway typically begins with the formation of glycerol 3-phosphate, generated through the NADPH-dependent reduction of dihydroxyacetone phosphate (DHAP) by glycerol-3-phosphate dehydrogenase, linking the lipid pathway to glycolytic intermediates. This glycerol 3-phosphate then serves as a foundational scaffold for phospholipid biosynthesis. In the first acylation step, glycerol-3-phosphate acyltransferase transfers an acyl group from a corresponding acyl-CoA (such as lauroyl-, myristoyl-, or palmitoyl-CoA) to the sn-1 position, producing a lysophosphatidic acid (LysoPA) species. A second acyl chain, typically unsaturated, is added at the sn-2 position by 1-acylglycerol-3-phosphate O-acyltransferase, forming a fully acylated phosphatidic acid (PA). This PA is then activated by CDP-diglyceride synthetase using cytidine triphosphate (CTP) to yield CDP-diacylglycerol (CDP-DG), a key intermediate in the biosynthesis of phospholipids. Through the action of phosphatidylserine synthase, L-serine is incorporated to form phosphatidylserine (PS), which is subsequently decarboxylated by phosphatidylserine decarboxylase to produce phosphatidylethanolamine (PE). This PE can then undergo N-acylation of its ethanolamine headgroup, catalyzed by phospholipase A1, which transfers an additional acyl group (often saturated) from an acyl-CoA to form 1-Acyl-sn-glycero-3-phosphoethanolamine (N-acyl-PE). At this point, the N-acyl-PE molecule may function as a membrane-associated signaling or structural lipid. However, it can also be routed back into central metabolism. Glycerophosphoryl diester phosphodiesterase hydrolyzes the compound to yield 1-acyl-sn-glycerol 3-phosphate, ethanolamine, and a proton. The liberated ethanolamine is further catabolized by ethanolamine ammonia-lyase, which converts it into acetaldehyde and ammonia. Acetaldehyde is then oxidized by acetaldehyde dehydrogenase in the presence of NAD⁺ and Coenzyme A to form acetyl-CoA, a core metabolic intermediate that feeds directly into the TCA cycle or glycolysis via the acetyl-CoA.

Pathway: 2-Acyl-sn-glycero-3-phosphoethanolamine (N-C18:0) metabolism (SMP0695275)